TRUNC_100 (petemeng/metagenomics-best-practices): glyoxylate cycle
Organism: an organism or community that the file does not name
10 reactions and 3 genes.

1. (S)-malate:NAD+ oxidoreductase, EC 1.1.1.37
   NAD + L-Malate <-> H+ + NADH + Oxaloacetate  (cytosol)
   Genes: TRUNC_100__k141_49171_18

2. acetyl-CoA:oxaloacetate C-acetyltransferase (thioester-hydrolysing), EC 2.3.3.3, 2.3.3.16, 2.3.3.1
   H2O + Acetyl-CoA + Oxaloacetate -> H+ + CoA + Citrate  (cytosol)
   Genes: TRUNC_100__k141_3299_28

3. citrate hydroxymutase, EC 4.2.1.3
   Citrate <-> Isocitrate  (cytosol)
   Genes: TRUNC_100__k141_29181_40

4. isocitrate hydro-lyase (cis-aconitate-forming), EC 4.2.1.3
   Isocitrate <-> H2O + cis-Aconitate  (cytosol)
   Genes: TRUNC_100__k141_29181_40

5. citrate hydro-lyase (cis-aconitate-forming), EC 4.2.1.3
   Citrate <-> H2O + cis-Aconitate  (cytosol)
   Genes: TRUNC_100__k141_29181_40

6. isocitrate hydro-lyase (cis-aconitate-forming), EC 4.2.1.3
   D-threo-Isocitric acid <-> H2O + cis-Aconitate  (cytosol)
   Genes: TRUNC_100__k141_29181_40

7. isocitrate hydro-lyase (cis-aconitate-forming), EC 4.2.1.3
   D-erythro-Isocitric acid <-> H2O + cis-Aconitate  (cytosol)
   Genes: TRUNC_100__k141_29181_40

8. citrate hydroxymutase, EC 4.2.1.3
   Citrate <-> D-threo-Isocitric acid  (cytosol)
   Genes: TRUNC_100__k141_29181_40

9. citrate hydroxymutase, EC 4.2.1.3
   Citrate <-> D-erythro-Isocitric acid  (cytosol)
   Genes: TRUNC_100__k141_29181_40

10. 3-(3,5-Diiodo-4-hydroxyphenyl)lactate:NAD+ oxidoreductase, EC 1.1.1.37
   NAD + 3-(3,5-Diiodo-4-hydroxyphenyl)lactate <-> H+ + NADH + 3,5-Diiodo-4-hydroxyphenylpyruvate  (cytosol)
   Genes: TRUNC_100__k141_49171_18